One subsystem of AGORA 1.03 Halococcus morrhuae DSM1307, a genome-scale metabolic model of Halococcus morrhuae DSM1307: 8 reactions and 13 genes.

- L-alanine + glyoxylate -> Glycine + pyruvate in the cytosol. Alanine glyoxylate aminotransferase (irreversible) (EC 2.6.1.44), encoded by g.224181.CDS.1661 and g.224181.CDS.1661.
- 2-methyl-3-oxopropanoate + L-alanine <-> (S)-3-aminoisobutyric acid + pyruvate in the cytosol. ala-L[c]:3-oxopropanoate aminotransferase, encoded by g.224181.CDS.2495.
- 2 D-alanine + ATP -> ADP + D-Alanyl-D-alanine + H+ + phosphate in the cytosol. D-alanine--D-alanine ligase (EC 6.3.2.4), encoded by unknown gene.
- N-acetyl-L-aspartate(2-) + H2O -> acetate + L-aspartate(1-) in the cytosol. N-Acetyl-L-Aspartate Amidohydrolase (EC 3.5.1.14, 3.5.1.15), encoded by g.224181.CDS.819.
- L-aspartate(1-) + ATP + L-citrulline -> AMP + N(omega)-(L-Arginino)succinate + H+ + Diphosphate in the cytosol. Argininosuccinate Synthase (EC 6.3.4.5), encoded by g.224181.CDS.1480.
- N(omega)-(L-Arginino)succinate <-> L-argininium(1+) + Fumarate in the cytosol. Argininosuccinate Lyase (EC 4.3.2.1), encoded by g.224181.CDS.1625.
- 2-Oxoglutarate + L-aspartate(1-) <-> L-glutamate(1-) + Oxaloacetate in the cytosol. Aspartate Transaminase (EC 2.6.1.1), encoded by g.224181.CDS.230 or g.224181.CDS.1173 or g.224181.CDS.1803 or g.224181.CDS.2693 or g.224181.CDS.2758 or g.224181.CDS.744.
- L-asparagine + H2O -> L-aspartate(1-) + Ammonium in the cytosol. L-Asparagine Amidohydrolase / Cyanoamino Acid Metabolism / Nitrogen Metabolism Ec:3.5.1.1 Ec:3.5.1.38, encoded by g.224181.CDS.586 or g.224181.CDS.2131.

Subsystem: Alanine and aspartate metabolism